One subsystem of Path2Models BMID000000140745, a genome-scale metabolic model of Vibrio cholerae serotype O1 (strain MJ-1236): 1 reaction and 1 gene.
The model assigns no subsystems; reactions are grouped by the KEGG pathway of their KEGG reaction, so a group may be only a fragment of its pathway. Arrows are two-way because the pipeline did not curate directions.

- CoA + acetoacetyl-CoA(4-) <=> 2 acetyl-CoA(4-) in the intracellular. Acetyl-CoA:acetyl-CoA C-acetyltransferase (EC 2.3.1.16, 2.3.1.9), encoded by VCD_000635. KEGG R00238.

Subsystem: Synthesis and degradation of ketone bodies